miBC2022_Anaerotardibacter_muris_CLA_AA_M13-draft (thh32/MiMiC2): Entner-Doudoroff shunt
Organism: an organism or community that the file does not name
3 reactions and 2 genes.

- 6-Phospho-D-gluconate => H2O + 2-Keto-3-deoxy-6-phosphogluconate in the cytosol. 6-Phospho-D-gluconate hydro-lyase(2-dehydro-3-deoxy-6-phospho-D-gluconate-forming) (EC 4.2.1.12), encoded by NODE_3_length_236490_cov_50.923722_37436_39088.
- (2R)-2-hydroxy-4-oxopentanedioate <=> Pyruvate + Glyoxalate in the cytosol. D-4-Hydroxy-2-oxoglutarate glyoxylate-lyase (EC 4.1.1.112, 4.1.1.3, 7.2.4.2), encoded by NODE_8_length_82720_cov_50.464068_78802_80193.
- 6-Phospho-D-gluconate => H2O + 2-Dehydro-3-deoxy-D-galactonate 6-phosphate in the cytosol. 6-Phospho-D-gluconate hydro-lyase(2-dehydro-3-deoxy-6-phospho-D-gluconate-forming) (EC 4.2.1.12), encoded by NODE_3_length_236490_cov_50.923722_37436_39088.